One subsystem of Path2Models BMID000000142194, a genome-scale metabolic model of Methylophaga sp. (strain JAM1): 22 reactions and 17 genes.
The model assigns no subsystems; reactions are grouped by the KEGG pathway of their KEGG reaction, so a group may be only a fragment of its pathway. Arrows are two-way because the pipeline did not curate directions.

- H(+) + NADH(2-) + folate <-> dihydrofolate(2-) + NAD(+) in the intracellular. dihydrofolate:NAD+ oxidoreductase (EC 1.5.1.3), encoded by Q7A_293.
- H(+) + NADH(2-) + dihydrofolate(2-) <-> (6S)-5,6,7,8-tetrahydrofolate + NAD(+) in the intracellular. 5,6,7,8-tetrahydrofolate:NAD+ oxidoreductase (EC 1.5.1.3), encoded by Q7A_293 or Q7A_335.
- 2 H(+) + 2 NADH(2-) + folate <-> (6S)-5,6,7,8-tetrahydrofolate + 2 NAD(+) in the intracellular. 5,6,7,8-tetrahydrofolate:NAD+ oxidoreductase (EC 1.5.1.3), encoded by Q7A_293.
- H(+) + dihydrofolate(2-) + NADPH <-> NADP(+) + (6S)-5,6,7,8-tetrahydrofolate in the intracellular. 5,6,7,8-tetrahydrofolate:NADP+ oxidoreductase (EC 1.5.1.3), encoded by Q7A_293 or Q7A_335.
- H(+) + NADPH + folate <-> dihydrofolate(2-) + NADP(+) in the intracellular. dihydrofolate:NADP+ oxidoreductase (EC 1.5.1.3), encoded by Q7A_293.
- H(+) + dihydrofolate(2-) + ADP + phosphate <-> ATP + L-glutamate + 7,8-dihydropteroate in the intracellular. 7,8-dihydropteroate:L-glutamate ligase (ADP-forming) (EC 6.3.2.12, 6.3.2.17), encoded by Q7A_2191.
- 2-Amino-4-hydroxy-6-hydroxymethyl-7,8-dihydropteridine diphosphate + 4-aminobenzoate <-> diphosphate(3-) + 7,8-dihydropteroate in the intracellular. 2-amino-4-hydroxy-6-hydroxymethyl-7,8-dihydropteridine-diphosphate:4-aminobenzoate 2-amino-4-hydroxydihydropteridine-6-methenyltransferase (EC 2.5.1.15), encoded by Q7A_2896.
- H2O + 7,8-dihydropteroate <-> 4-aminobenzoate + 2-amino-6-(hydroxymethyl)-7,8-dihydropteridin-4-ol in the intracellular. 2-amino-4-hydroxy-6-hydroxymethyl-7,8-dihydropteridine:4-aminobenzoate 2-amino-4-hydroxydihydropteridine-6-methenyltransferase (EC 2.5.1.15), encoded by Q7A_2896.
- H(+) + 2-Amino-4-hydroxy-6-hydroxymethyl-7,8-dihydropteridine diphosphate + AMP <-> ATP + 2-amino-6-(hydroxymethyl)-7,8-dihydropteridin-4-ol in the intracellular. ATP:2-amino-4-hydroxy-6-hydroxymethyl-7,8-dihydropteridine 6'-pyrophosphotransferase (EC 2.7.6.3), encoded by Q7A_2270.
- 7,8-dihydroneopterin <-> glycolaldehyde + 2-amino-6-(hydroxymethyl)-7,8-dihydropteridin-4-ol in the intracellular. 2-amino-4-hydroxy-6-(D-erythro-1,2,3-trihydroxypropyl)-7,8-dihydropteridine glycolaldehyde-lyase (EC 4.1.2.25), encoded by Q7A_336.
- H(+) + pyruvate + 4-aminobenzoate <-> 4-amino-4-deoxychorismate(1-) in the intracellular. 4-amino-4-deoxychorismate pyruvate-lyase (EC 4.1.3.38), encoded by Q7A_2011.
- chorismate(2-) + L-glutamine zwitterion <-> 4-amino-4-deoxychorismate(1-) + L-glutamate in the intracellular. chorismate:L-glutamine aminotransferase (EC 2.6.1.85), encoded by Q7A_52.
- Tetrahydrofolyl-[Glu](n) + ATP + L-glutamate <-> Tetrahydrofolyl-[Glu](n) + ADP + phosphate in the intracellular. Tetrahydrofolyl-[Glu](n):L-glutamate gamma-ligase (ADP-forming) (EC 6.3.2.17), encoded by Q7A_2191.
- ATP + (6S)-5,6,7,8-tetrahydrofolate + L-glutamate <-> a tetrahydrofolate-glutamate + ADP + phosphate in the intracellular. Tetrahydrofolate:L-glutamate gamma-ligase (ADP-forming) (EC 6.3.2.17), encoded by Q7A_2191.
- H2O + GTP <-> diphosphate(3-) + cyclic pyranopterin monophosphate hydrate in the intracellular. GTP 8,9-lyase (cyclic pyranopterin monophosphate-forming) (EC 4.1.99.18), encoded by Q7A_1887 or Q7A_439 or Q7A_811.
- cyclic pyranopterin monophosphate hydrate + 2 a sulfur acceptor <-> Molybdopterin in the intracellular. R09395, encoded by Q7A_809 or Q7A_810.
- 2 H(+) + 2 NADPH + folate <-> 2 NADP(+) + (6S)-5,6,7,8-tetrahydrofolate in the intracellular. 5,6,7,8-tetrahydrofolate:NADP+ oxidoreductase (EC 1.5.1.3), encoded by Q7A_293.
- 3 H(+) + 7-cyano-7-deazaguanine + 2 NADPH <-> 7-ammoniomethyl-7-deazaguanine + 2 NADP(+) in the intracellular. 7-aminomethyl-7-carbaguanine:NADP+ oxidoreductase (EC 1.7.1.13), encoded by Q7A_1903.
- H(+) + H2O + 7-cyano-7-deazaguanine + ADP + phosphate <-> NH4(+) + ATP + 7-carboxy-7-deazaguanine in the intracellular. 7-carboxy-7-carbaguanine:ammonia ligase (ADP-forming) (EC 6.3.4.20), encoded by Q7A_2.
- H(+) + 6-carboxy-5,6,7,8-tetrahydropterin <-> NH4(+) + 7-carboxy-7-deazaguanine in the intracellular. 6-carboxy-5,6,7,8-tetrahydropterin ammonia-lyase (EC 4.3.99.3), encoded by Q7A_3.
- H(+) + triphosphate(4-) + 6-pyruvoyl-5,6,7,8-tetrahydropterin <-> H(+) + 7,8-dihydroneopterin 3'-triphosphate(4-) in the intracellular. 2-amino-4-hydroxy-6-(erythro-1,2,3-trihydroxypropyl) dihydropteridine triphosphate lyase (EC 4.2.3.12), encoded by Q7A_1171.
- H(+) + H2O + 7,8-dihydroneopterin 3'-triphosphate(4-) <-> 2 H(+) + 6-carboxy-5,6,7,8-tetrahydropterin + triphosphate(4-) + acetaldehyde in the intracellular. 7,8-dihydroneopterin 3'-triphosphate acetaldehyde-lyase (6-carboxy-5,6,7,8-tetrahydropterin and triphosphate-forming) (EC 4.1.2.50), encoded by Q7A_1171.

Subsystem: Folate biosynthesis